Cysteine and methionine metabolism in Lacticaseibacillus paracasei NRIC 0644
Subsystem of Lactobacillus paracasei NRIC 0644 (Tjmoutinho/Lactobacillus), a genome-scale metabolic model of Lacticaseibacillus paracasei NRIC 0644. It holds 12 reactions and 22 genes.
The model file names no subsystems; reactions are grouped by the subsystem or pathway that their identifiers have in BiGG, VMH, KEGG or MetaCyc, so a group may be only a fragment of its pathway.

1. acetyl-CoA:L-serine O-acetyltransferase (rxn00423_c), EC 2.3.1.30
   Acetyl-CoA + L-Serine => CoA + O-Acetyl-L-serine  (cytosol)
   Genes: 1435038_._3_._peg_._444 or 1435038_._3_._peg_._446

2. O3-acetyl-L-serine:hydrogen-sulfide 2-amino-2-carboxyethyltransferase (rxn00649_c), EC 2.5.1.47, 2.5.1.65
   H2S + O-Acetyl-L-serine => Acetate + L-Cysteine  (cytosol)
   Genes: 1435038_._3_._peg_._1125

3. L-Cysteine hydrogen-sulfide-lyase (deaminating; pyruvate-forming) (rxn00566_c), EC 4.1.99.1, 4.4.1.1, 4.4.1.28
   H2O + L-Cysteine => NH3 + Pyruvate + H+ + H2S  (cytosol)
   Genes: (1435038_._3_._peg_._1122 or 1435038_._3_._peg_._445) or 1435038_._3_._peg_._3161

4. Methylthioadenosine methylthioribohydrolase (rxn01021_c), EC 3.2.2.16, 3.2.2.9
   H2O + 5-Methylthioadenosine <=> Adenine + 5-Methylthio-D-ribose  (cytosol)
   Genes: 1435038_._3_._peg_._2727 and 1435038_._3_._peg_._2727

5. S-Adenosyl-L-homocysteine homocysteinylribohydrolase (rxn00143_c), EC 3.2.2.9
   H2O + S-Adenosyl-homocysteine <=> Adenine + S-Ribosylhomocysteine  (cytosol)
   Genes: 1435038_._3_._peg_._2727 and 1435038_._3_._peg_._2727

6. ATP:S5-methyl-5-thio-D-ribose 1-phosphotransferase (rxn02894_c), EC 2.7.1.100
   ATP + 5-Methylthio-D-ribose <=> ADP + H+ + methylthioribose-1-phosphate  (cytosol)
   Genes: 1435038_._3_._peg_._3991

7. 3-Mercaptolactate:NAD+ oxidoreductase (rxn02228_c), EC 1.1.1.27
   NAD + 3-Mercaptolactate <=> NADH + H+ + Mercaptopyruvate  (cytosol)
   Genes: 1435038_._3_._peg_._1161 or 1435038_._3_._peg_._2010 or 1435038_._3_._peg_._2035 or 1435038_._3_._peg_._2750 or 1435038_._3_._peg_._474 or 1435038_._3_._peg_._677

8. S-Adenosyl-L-homocysteine hydrolase (rxn00141_c), EC 3.3.1.1
   H2O + S-Adenosyl-homocysteine <=> Homocysteine + Adenosine  (cytosol)
   Genes: 1435038_._3_._peg_._3304

9. 5-Methyltetrahydropteroyltri-L-glutamate:L-homocysteine S-methyltransferase (rxn03052_c), EC 2.1.1.14
   Homocysteine + 5-Methyltetrahydropteroyltri-L-glutamate <=> L-Methionine + Tetrahydropteroyltri-L-glutamate  (cytosol)
   Genes: 1435038_._3_._peg_._1099 or 1435038_._3_._peg_._142

10. ATP:L-methionine S-adenosyltransferase (rxn00126_c), EC 2.5.1.6
   H2O + ATP + L-Methionine => Phosphate + PPi + S-Adenosyl-L-methionine + H+  (cytosol)
   Genes: 1435038_._3_._peg_._175 or 1435038_._3_._peg_._3146 or 1435038_._3_._peg_._867

11. 5-Methyltetrahydrofolate:L-homocysteine S-methyltransferase (rxn00693_c), EC 2.1.1.13
   Homocysteine + 5-Methyltetrahydrofolate => L-Methionine + Tetrahydrofolate  (cytosol)

12. Succinyl-CoA:L-homoserine O-succinyltransferase (rxn01304_c), EC 2.3.1.46
   Succinyl-CoA + L-Homoserine => CoA + O-Succinyl-L-homoserine  (cytosol)
   Genes: 1435038_._3_._peg_._1126 or 1435038_._3_._peg_._686